Taurine and hypotaurine metabolism in Desulfitobacterium dichloroeliminans (strain LMG P-21439 / DCA1)
Subsystem of Path2Models BMID000000142243, a genome-scale metabolic model of Desulfitobacterium dichloroeliminans (strain LMG P-21439 / DCA1). It holds 6 reactions and 11 genes.
The model assigns no subsystems; reactions are grouped by the KEGG pathway of their KEGG reaction, so a group may be only a fragment of its pathway. Arrows are two-way because the pipeline did not curate directions.

- H2O + L-alanine zwitterion + NAD(+) <=> H(+) + NADH(2-) + NH4(+) + pyruvate in the intracellular. L-Alanine:NAD+ oxidoreductase (deaminating) (EC 1.4.1.1), encoded by Desdi_3158.
- H2O + NAD(+) + L-glutamate <=> H(+) + NADH(2-) + NH4(+) + 2-oxoglutarate in the intracellular. L-glutamate:NAD+ oxidoreductase (deaminating) (EC 1.4.1.2, 1.4.1.3, 1.4.1.4), encoded by Desdi_3476 or Desdi_0685 or Desdi_1565 or Desdi_2425 or Desdi_3301.
- CoA + acetyl phosphate(2-) <=> acetyl-CoA(4-) + phosphate in the intracellular. acetyl-CoA:phosphate acetyltransferase (EC 2.3.1.8), encoded by Desdi_2779.
- acetyl phosphate(2-) + HSO(3)(-) <=> sulfoacetaldehyde + phosphate in the intracellular. acetyl-phosphate:sulfite S-acetyltransferase (acyl-phosphate hydrolysing, 2-oxoethyl-forming) (EC 2.3.3.15), encoded by Desdi_0271 or Desdi_0678.
- taurine + (5-L-Glutamyl)-peptide <=> a peptide + 5-Glutamyl-taurine in the intracellular. (5-L-glutamyl)-peptide:taurine 5-glutamyltransferase (EC 2.3.2.2), encoded by Desdi_2744.
- acetyl phosphate(2-) + ADP <=> acetate + ATP in the intracellular. ATP:acetate phosphotransferase (EC 2.7.2.1, 2.7.2.15), encoded by Desdi_2713.